Path2Models BMID000000141612: Glutathione metabolism
Organism: Sulfolobus solfataricus (strain ATCC 35092 / DSM 1617 / JCM 11322 / P2)
7 reactions and 5 genes.
The model assigns no subsystems; reactions are grouped by the KEGG pathway of their KEGG reaction, so a group may be only a fragment of its pathway. Arrows are two-way because the pipeline did not curate directions.

- H(+) + 5'-S-methyl-5'-thioadenosine + spermine(4+) ⇌ spermidine(3+) + S-adenosylmethioninaminium in the intracellular. S-adenosylmethioninamine:spermidine 3-aminopropyltransferase (EC 2.5.1.16, 2.5.1.22), encoded by speE.
- H(+) + spermidine(3+) + 5'-S-methyl-5'-thioadenosine ⇌ putrescine + S-adenosylmethioninaminium in the intracellular. S-adenosylmethioninamine:putrescine 3-aminopropyltransferase (EC 2.5.1.16), encoded by speE or MetaCyc_GCH2_720_MONOMER.
- H(+) + 5'-S-methyl-5'-thioadenosine + aminopropylcadaverine ⇌ S-adenosylmethioninaminium + cadaverine in the intracellular. S-adenosylmethioninamine:cadaverine 3-aminopropyltransferase (EC 2.5.1.16), encoded by speE.
- H2O + R-S-Glutathione ⇌ H(+) + R-S-Cysteinylglycine + L-glutamate in the intracellular. (5-Glutamyl)-peptide:amino-acid 5-glutamyltransferase (EC 2.3.2.2), encoded by SSO_RS15585.
- H2O + glutathione ⇌ L-cysteinylglycine + L-glutamate in the intracellular. glutathione gamma-glutamylaminopeptidase (EC 2.3.2.2, 3.4.11.4, 3.4.19.13), encoded by SSO_RS15585.
- H(+) + an L-amino acid + glutathione ⇌ 5-L-glutamyl amino acid + L-cysteinylglycine in the intracellular. glutathione:L-amino-acid 5-glutamyltransferase (EC 2.3.2.2), encoded by SSO_RS15585 or MetaCyc_GCH2_3003_MONOMER.
- CO(2) + 2-oxoglutarate + NADPH ⇌ NADP(+) + isocitrate(3-) in the intracellular. Isocitrate:NADP+ oxidoreductase (decarboxylating) (EC 1.1.1.42), encoded by SSO_RS10660.

Genes: speE, MetaCyc_GCH2_720_MONOMER, SSO_RS15585, SSO_RS10660, MetaCyc_GCH2_3003_MONOMER